One subsystem of filtered-Reactions.tbl (DriesClose/Validation-PaRMMoSaHN), a genome-scale metabolic model of an organism or community that the file does not name: 6 reactions and 4 genes.

1. chorismate pyruvate-lyase (amino-accepting; anthranilate-forming), EC 4.1.3.27
   NH3 + Chorismate -> Pyruvate + H+ + H2O + Anthranilate  (cytosol)
   Genes: BPNJPA_02425 and BPNJPA_02430

2. N-(5-Phospho-D-ribosyl)anthranilate:pyrophosphate phosphoribosyl-transferase, EC 2.4.2.18
   PRPP + Anthranilate -> H+ + PPi + N-5-phosphoribosyl-anthranilate  (cytosol)
   Genes: BPNJPA_02420

3. Chorismate pyruvate-lyase (amino-accepting), EC 4.1.3.27
   L-Glutamine + Chorismate -> Pyruvate + H+ + L-Glutamate + Anthranilate  (cytosol)
   Genes: BPNJPA_02425 and BPNJPA_02430

4. (1S,2R)-1-C-(indol-3-yl)glycerol 3-phosphate D-glyceraldehyde-3-phosphate-lyase, EC 4.2.1.20
   Indoleglycerol phosphate <-> indol + Glyceraldehyde3-phosphate  (cytosol)
   Genes: BPNJPA_02405

5. L-serine hydro-lyase (adding indole; L-tryptophan-forming), EC 4.2.1.20
   L-Serine + indol -> H2O + L-Tryptophan  (cytosol)
   Genes: BPNJPA_02405

6. L-serine hydro-lyase [adding 1-C-(indol-3-yl)glycerol 3-phosphate; L-tryptophan and glyceraldehyde-3-phosphate-forming], EC 4.2.1.20
   L-Serine + Indoleglycerol phosphate -> H2O + L-Tryptophan + Glyceraldehyde3-phosphate  (cytosol)
   Genes: BPNJPA_02405

Subsystem: TRPSYN-PWY2